One subsystem of agita_genomic (mishakula-group/Dechloromonas_agitata_GSM), a genome-scale metabolic model of an organism or community that the file does not name: 4 reactions and 3 genes.

1. ATP:L-aspartate 4-phosphotransferase, EC 2.7.2.4
   ATP-c0 + L-Aspartate-c0 ⇌ ADP-c0 + 4-Phospho-L-aspartate-c0  (cytosol)
   Genes: NZ_KI912532_1_2392400_2393596
   KEGG R00480; MetaNetX MNXR96085

2. L-Aspartate-4-semialdehyde:NADP+ oxidoreductase (phosphorylating), EC 1.2.1.11
   Phosphate-c0 + NADP-c0 + L-Aspartate4-semialdehyde-c0 ⇌ H+-c0 + NADPH-c0 + 4-Phospho-L-aspartate-c0  (cytosol)
   Genes: NZ_KI912532_1_103716_102592
   KEGG R02291; MetaNetX MNXR96039

3. L-Homoserine:NAD+ oxidoreductase, EC 1.1.1.3
   H+-c0 + NADH-c0 + L-Aspartate4-semialdehyde-c0 → NAD-c0 + L-Homoserine-c0  (cytosol)
   Genes: NZ_KI912532_1_2810949_2809642
   KEGG R01773; MetaNetX MNXR100735

4. L-homoserine:NADP+ oxidoreductase, EC 1.1.1.3
   H+-c0 + NADPH-c0 + L-Aspartate4-semialdehyde-c0 → NADP-c0 + L-Homoserine-c0  (cytosol)
   Genes: NZ_KI912532_1_2810949_2809642
   KEGG R01775; MetaNetX MNXR100734

Genes: NZ_KI912532_1_2392400_2393596, NZ_KI912532_1_2810949_2809642, NZ_KI912532_1_103716_102592

Subsystem: L-homoserine biosynthesis